Lactobacillus vaccinostercus DSM 20634 (Tjmoutinho/Lactobacillus): Exchange and demand reactions
Organism: Paucilactobacillus vaccinostercus DSM 20634
80 reactions.

Boundary reactions, extracellular, both ways: L-methionine R-oxide; Pb; Glycine; H+; Salicin; Cd2+; GLUM; D-Fructose; H2O; L-Glutamate; Na+; Cu2+; L-Arabinose; D-Mannitol; GLCN; NH3; Fe2+; Maltose; Nicotinamide ribonucleotide; Glycerol; Phosphate; L-Methionine; Choline sulfate; Zn2+; Choline; Sucrose; Dulcose; D-Serine; L-Serine; Xylose; D-Methionine; N-Acetyl-D-glucosamine; Butyro-betaine; Ursin; XAN; Allantoin; Riboflavin; Sorbitol; D-Alanine; Galactose; Cytosine; Mg; D-Mannose; Thiamin; L-Lysine; BET; fe3; Mn2+; Co2+; ARSENOBETAINE; L-Methionine S-oxide; Hg2+; D-Glucose; TRHL; HYXN; crotonobetaine; O2; Uracil; L-Glutamine; K+; CO2; Folate; H2S2O3; Lanosterol; Spermidine; L-Tyrosine; CoA; Menaquinone 7; Dephospho-CoA; Ca2+; L-Histidine; L-Tryptophan; ocdca; Cl-; Heme; L-Phenylalanine; Oxidized glutathione; Sulfate; L-Isoleucine.
Boundary reactions, cytosol, both ways: Biomass.